One subsystem of ecModel (SysBioChalmers/EnzymeConstrained_humanModels), a genome-scale metabolic model of Homo sapiens: 484 reactions (part 1 of 2).

reaction | equation | compartment | EC | gene rule | PMID
Metabolism (Formation/Degradation) of AlaArgCys | 2 H2O + Alanyl-Arginyl-Cysteine → alanine + arginine + cysteine | cytosol | - | - | -
Metabolism (Formation/Degradation) of AlaArgCys (reversible) | alanine + arginine + cysteine → 2 H2O + Alanyl-Arginyl-Cysteine | cytosol | - | - | -
Metabolism (Formation/Degradation) of AlaArgGly (reversible) | alanine + arginine + glycine → 2 H2O + Alanyl-Arginyl-Glycine | cytosol | - | - | -
Metabolism (Formation/Degradation) of AlaArgGly | 2 H2O + Alanyl-Arginyl-Glycine → alanine + arginine + glycine | cytosol | - | - | -
Metabolism (Formation/Degradation) of AlaAsnLeu (reversible) | alanine + asparagine + leucine → 2 H2O + Alanyl-Asparaginyl-Leucine | cytosol | - | - | -
Metabolism (Formation/Degradation) of AlaAsnLeu | 2 H2O + Alanyl-Asparaginyl-Leucine → alanine + asparagine + leucine | cytosol | - | - | -
Metabolism (Formation/Degradation) of AlaGlyLys (reversible) | alanine + glycine + lysine → 2 H2O + Alanyl-Glycyl-Lysine | cytosol | - | - | -
Metabolism (Formation/Degradation) of AlaGlyLys | 2 H2O + Alanyl-Glycyl-Lysine → alanine + glycine + lysine | cytosol | - | - | -
Metabolism (Formation/Degradation) of AlaHisAla (reversible) | 2 alanine + histidine → 2 H2O + Alanyl-Histidyl-Alanine | cytosol | - | - | -
Metabolism (Formation/Degradation) of AlaHisAla | 2 H2O + Alanyl-Histidyl-Alanine → 2 alanine + histidine | cytosol | - | - | -
Metabolism (Formation/Degradation) of AlaLysThr (reversible) | alanine + lysine + threonine → 2 H2O + Alanyl-Lysine-Threonine | cytosol | - | - | -
Metabolism (Formation/Degradation) of AlaLysThr | 2 H2O + Alanyl-Lysine-Threonine → alanine + lysine + threonine | cytosol | - | - | -
Metabolism (Formation/Degradation) of ArgAlaPhe (reversible) | alanine + arginine + phenylalanine → 2 H2O + Arginyl-Alanine-Phenylalanine | cytosol | - | - | -
Metabolism (Formation/Degradation) of ArgAlaPhe | 2 H2O + Arginyl-Alanine-Phenylalanine → alanine + arginine + phenylalanine | cytosol | - | - | -
Metabolism (Formation/Degradation) of ArgAlaThr (reversible) | alanine + arginine + threonine → 2 H2O + Arginyl-Alanyl-Threonine | cytosol | - | - | -
Metabolism (Formation/Degradation) of ArgAlaThr | 2 H2O + Arginyl-Alanyl-Threonine → alanine + arginine + threonine | cytosol | - | - | -
Metabolism (Formation/Degradation) of AspAlaArg (reversible) | alanine + arginine + aspartate → 2 H2O + Asparaginyl-Alanyl-Arginine | cytosol | - | - | -
Metabolism (Formation/Degradation) of AspAlaArg | 2 H2O + Asparaginyl-Alanyl-Arginine → alanine + arginine + aspartate | cytosol | - | - | -
Metabolism (Formation/Degradation) of GluTrpAla (reversible) | alanine + glutamate + tryptophan → 2 H2O + Glutamyl-Tryptophanyl-Alanine | cytosol | - | - | -
Metabolism (Formation/Degradation) of GluTrpAla | 2 H2O + Glutamyl-Tryptophanyl-Alanine → alanine + glutamate + tryptophan | cytosol | - | - | -
Metabolism (Formation/Degradation) of HisGlnAla (reversible) | alanine + glutamine + histidine → 2 H2O + Histidyl-Glutaminyl-Alanine | cytosol | - | - | -
Metabolism (Formation/Degradation) of HisGlnAla | 2 H2O + Histidyl-Glutaminyl-Alanine → alanine + glutamine + histidine | cytosol | - | - | -
Metabolism (Formation/Degradation) of HisLysAla (reversible) | alanine + histidine + lysine → 2 H2O + Histidyl-Lysyl-Alanine | cytosol | - | - | -
Metabolism (Formation/Degradation) of HisLysAla | 2 H2O + Histidyl-Lysyl-Alanine → alanine + histidine + lysine | cytosol | - | - | -
Metabolism (Formation/Degradation) of LeuAlaArg (reversible) | alanine + arginine + leucine → 2 H2O + Leucyl-Alanyl-Arginine | cytosol | - | - | -
Metabolism (Formation/Degradation) of LeuAlaArg | 2 H2O + Leucyl-Alanyl-Arginine → alanine + arginine + leucine | cytosol | - | - | -
Metabolism (Formation/Degradation) of PheLysAla (reversible) | alanine + lysine + phenylalanine → 2 H2O + Phenylalanyl-Lysyl-Alanine | cytosol | - | - | -
Metabolism (Formation/Degradation) of PheLysAla | 2 H2O + Phenylalanyl-Lysyl-Alanine → alanine + lysine + phenylalanine | cytosol | - | - | -
Metabolism (Formation/Degradation) of SerArgAla (reversible) | alanine + arginine + serine → 2 H2O + Seryl-Arginyl-Alanine | cytosol | - | - | -
Metabolism (Formation/Degradation) of SerArgAla | 2 H2O + Seryl-Arginyl-Alanine → alanine + arginine + serine | cytosol | - | - | -
Metabolism (Formation/Degradation) of TrpAlaPro (reversible) | alanine + proline + tryptophan → 2 H2O + Tryptophanyl-Alanyl-Proline | cytosol | - | - | -
Metabolism (Formation/Degradation) of TrpAlaPro | 2 H2O + Tryptophanyl-Alanyl-Proline → alanine + proline + tryptophan | cytosol | - | - | -
Metabolism (Formation/Degradation) of TrpArgAla (reversible) | alanine + arginine + tryptophan → 2 H2O + Tryptophanyl-Arginyl-Alanine | cytosol | - | - | -
Metabolism (Formation/Degradation) of TrpArgAla | 2 H2O + Tryptophanyl-Arginyl-Alanine → alanine + arginine + tryptophan | cytosol | - | - | -
Metabolism (Formation/Degradation) of TyrAla (reversible) | alanine + tyrosine → H2O + Tyrosyl-Alanine | cytosol | - | - | -
Metabolism (Formation/Degradation) of TyrAla | H2O + Tyrosyl-Alanine → alanine + tyrosine | cytosol | - | - | -
Metabolism (Formation/Degradation) of TyrAlaPhe (reversible) | alanine + phenylalanine + tyrosine → 2 H2O + Tyrosyl-Alaninyl-Phenylalanine | cytosol | - | - | -
Metabolism (Formation/Degradation) of TyrAlaPhe | 2 H2O + Tyrosyl-Alaninyl-Phenylalanine → alanine + phenylalanine + tyrosine | cytosol | - | - | -
Metabolism (Formation/Degradation) of ArgLeuPhe (reversible) | arginine + leucine + phenylalanine → 2 H2O + Arginyl-Leucyl-Phenylalanine | cytosol | - | - | -
Metabolism (Formation/Degradation) of ArgLeuPhe | 2 H2O + Arginyl-Leucyl-Phenylalanine → arginine + leucine + phenylalanine | cytosol | - | - | -
Metabolism (Formation/Degradation) of ArgAlaAla | arginine + D-Alanyl-D-Alanine → H2O + Arginyl-Alanyl-Alanine | cytosol | - | - | -
Metabolism (Formation/Degradation) of ArgAlaAla (reversible) | H2O + Arginyl-Alanyl-Alanine → arginine + D-Alanyl-D-Alanine | cytosol | - | - | -
Metabolism (Formation/Degradation) of ArgGlyGly | arginine + Glycyl-Glycine → H2O + Arginyl-Glycyl-Glycine | cytosol | - | - | -
Metabolism (Formation/Degradation) of ArgGlyGly (reversible) | H2O + Arginyl-Glycyl-Glycine → arginine + Glycyl-Glycine | cytosol | - | - | -
Metabolism (Formation/Degradation) of ArgArg (reversible) | 2 arginine → H2O + Arginyl-Arginine | cytosol | - | - | -
Metabolism (Formation/Degradation) of ArgArg | H2O + Arginyl-Arginine → 2 arginine | cytosol | - | - | -
Metabolism (Formation/Degradation) of ArgArgLys (reversible) | 2 arginine + lysine → 2 H2O + Arginyl-Arginyl-Lysine | cytosol | - | - | -
Metabolism (Formation/Degradation) of ArgArgLys | 2 H2O + Arginyl-Arginyl-Lysine → 2 arginine + lysine | cytosol | - | - | -
Metabolism (Formation/Degradation) of ArgArgMet (reversible) | 2 arginine + methionine → 2 H2O + Arginyl-Arginyl-Metheonine | cytosol | - | - | -
Metabolism (Formation/Degradation) of ArgArgMet | 2 H2O + Arginyl-Arginyl-Metheonine → 2 arginine + methionine | cytosol | - | - | -
Metabolism (Formation/Degradation) of ArgCysGly (reversible) | arginine + cysteine + glycine → 2 H2O + Arginyl-Cystinyl-Glycine | cytosol | - | - | -
Metabolism (Formation/Degradation) of ArgCysGly | 2 H2O + Arginyl-Cystinyl-Glycine → arginine + cysteine + glycine | cytosol | - | - | -
Metabolism (Formation/Degradation) of ArgCysSer (reversible) | arginine + cysteine + serine → 2 H2O + Arginyl-Cystinyl-Serine | cytosol | - | - | -
Metabolism (Formation/Degradation) of ArgCysSer | 2 H2O + Arginyl-Cystinyl-Serine → arginine + cysteine + serine | cytosol | - | - | -
Metabolism (Formation/Degradation) of ArgGluGlu (reversible) | arginine + 2 glutamate → 2 H2O + Arginyl-Glutamyl-Glutamate | cytosol | - | - | -
Metabolism (Formation/Degradation) of ArgGluGlu | 2 H2O + Arginyl-Glutamyl-Glutamate → arginine + 2 glutamate | cytosol | - | - | -
Metabolism (Formation/Degradation) of ArgGluPro (reversible) | arginine + glutamate + proline → 2 H2O + Arginyl-Glutamyl-Proline | cytosol | - | - | -
Metabolism (Formation/Degradation) of ArgGluPro | 2 H2O + Arginyl-Glutamyl-Proline → arginine + glutamate + proline | cytosol | - | - | -
Metabolism (Formation/Degradation) of ArgHisThr (reversible) | arginine + histidine + threonine → 2 H2O + Arginyl-Histidyl-Threonine | cytosol | - | - | -
Metabolism (Formation/Degradation) of ArgHisThr | 2 H2O + Arginyl-Histidyl-Threonine → arginine + histidine + threonine | cytosol | - | - | -
Metabolism (Formation/Degradation) of ArgLysAsp (reversible) | arginine + aspartate + lysine → 2 H2O + Arginyl-Lysyl-Aspartate | cytosol | - | - | -
Metabolism (Formation/Degradation) of ArgLysAsp | 2 H2O + Arginyl-Lysyl-Aspartate → arginine + aspartate + lysine | cytosol | - | - | -
Metabolism (Formation/Degradation) of ArgPheArg (reversible) | 2 arginine + phenylalanine → 2 H2O + Arginyl-Phenylalanine-Arginine | cytosol | - | - | -
Metabolism (Formation/Degradation) of ArgPheArg | 2 H2O + Arginyl-Phenylalanine-Arginine → 2 arginine + phenylalanine | cytosol | - | - | -
Metabolism (Formation/Degradation) of ArgProMet (reversible) | arginine + methionine + proline → 2 H2O + Arginyl-Prolyl-Methionine | cytosol | - | - | -
Metabolism (Formation/Degradation) of ArgProMet | 2 H2O + Arginyl-Prolyl-Methionine → arginine + methionine + proline | cytosol | - | - | -
Metabolism (Formation/Degradation) of ArgProThr (reversible) | arginine + proline + threonine → 2 H2O + Arginyl-Prolyl-Threonine | cytosol | - | - | -
Metabolism (Formation/Degradation) of ArgProThr | 2 H2O + Arginyl-Prolyl-Threonine → arginine + proline + threonine | cytosol | - | - | -
Metabolism (Formation/Degradation) of ArgSerSer (reversible) | arginine + 2 serine → 2 H2O + Arginyl-Seryl-Serine | cytosol | - | - | -
Metabolism (Formation/Degradation) of ArgSerSer | 2 H2O + Arginyl-Seryl-Serine → arginine + 2 serine | cytosol | - | - | -
Metabolism (Formation/Degradation) of ArgtyrVal (reversible) | arginine + tyrosine + valine → 2 H2O + Argtyrval | cytosol | - | - | -
Metabolism (Formation/Degradation) of ArgtyrVal | 2 H2O + Argtyrval → arginine + tyrosine + valine | cytosol | - | - | -
Metabolism (Formation/Degradation) of ArgValCys (reversible) | arginine + cysteine + valine → 2 H2O + Arginyl-Valyl-Cysteine | cytosol | - | - | -
Metabolism (Formation/Degradation) of ArgValCys | 2 H2O + Arginyl-Valyl-Cysteine → arginine + cysteine + valine | cytosol | - | - | -
Metabolism (Formation/Degradation) of ArgValTrp (reversible) | arginine + tryptophan + valine → 2 H2O + Arginyl-Valyl-Tryptophan | cytosol | - | - | -
Metabolism (Formation/Degradation) of ArgValTrp | 2 H2O + Arginyl-Valyl-Tryptophan → arginine + tryptophan + valine | cytosol | - | - | -
Metabolism (Formation/Degradation) of AsnAsnArg (reversible) | arginine + 2 asparagine → 2 H2O + Asparaginyl-Asparaginyl-Arginine | cytosol | - | - | -
Metabolism (Formation/Degradation) of AsnAsnArg | 2 H2O + Asparaginyl-Asparaginyl-Arginine → arginine + 2 asparagine | cytosol | - | - | -
Metabolism (Formation/Degradation) of GluArgLeu (reversible) | arginine + glutamate + leucine → 2 H2O + Glutaminyl-Arginyl-Leucine | cytosol | - | - | -
Metabolism (Formation/Degradation) of GluArgLeu | 2 H2O + Glutaminyl-Arginyl-Leucine → arginine + glutamate + leucine | cytosol | - | - | -
Metabolism (Formation/Degradation) of HisArgCys (reversible) | arginine + cysteine + histidine → 2 H2O + Histidyl-Arginyl-Cysteine | cytosol | - | - | -
Metabolism (Formation/Degradation) of HisArgCys | 2 H2O + Histidyl-Arginyl-Cysteine → arginine + cysteine + histidine | cytosol | - | - | -
Metabolism (Formation/Degradation) of HisArgSer (reversible) | arginine + histidine + serine → 2 H2O + Histidyl-Arginyl-Serine | cytosol | - | - | -
Metabolism (Formation/Degradation) of HisArgSer | 2 H2O + Histidyl-Arginyl-Serine → arginine + histidine + serine | cytosol | - | - | -
Metabolism (Formation/Degradation) of HisPheArg (reversible) | arginine + histidine + phenylalanine → 2 H2O + Histidyl-Phenylalanyl-Arginine | cytosol | - | - | -
Metabolism (Formation/Degradation) of HisPheArg | 2 H2O + Histidyl-Phenylalanyl-Arginine → arginine + histidine + phenylalanine | cytosol | - | - | -
Metabolism (Formation/Degradation) of IleArgIle (reversible) | arginine + 2 isoleucine → 2 H2O + Isoleucyl-Arginyl-Isoleucine | cytosol | - | - | -
Metabolism (Formation/Degradation) of IleArgIle | 2 H2O + Isoleucyl-Arginyl-Isoleucine → arginine + 2 isoleucine | cytosol | - | - | -
Metabolism (Formation/Degradation) of IleGlyArg (reversible) | arginine + glycine + isoleucine → 2 H2O + Isolecyl-Glycyl-Arginine | cytosol | - | - | -
Metabolism (Formation/Degradation) of IleGlyArg | 2 H2O + Isolecyl-Glycyl-Arginine → arginine + glycine + isoleucine | cytosol | - | - | -
Metabolism (Formation/Degradation) of IleSerArg (reversible) | arginine + isoleucine + serine → 2 H2O + Isolecyl-Seryl-Arginine | cytosol | - | - | -
Metabolism (Formation/Degradation) of IleSerArg | 2 H2O + Isolecyl-Seryl-Arginine → arginine + isoleucine + serine | cytosol | - | - | -
Metabolism (Formation/Degradation) of LeuProArg (reversible) | arginine + leucine + proline → 2 H2O + Leucyl-Prolyl-Arginine | cytosol | - | - | -
Metabolism (Formation/Degradation) of LeuProArg | 2 H2O + Leucyl-Prolyl-Arginine → arginine + leucine + proline | cytosol | - | - | -
Metabolism (Formation/Degradation) of LeuTrpArg (reversible) | arginine + leucine + tryptophan → 2 H2O + Leucyl-Tryptophanyl-Arginine | cytosol | - | - | -
Metabolism (Formation/Degradation) of LeuTrpArg | 2 H2O + Leucyl-Tryptophanyl-Arginine → arginine + leucine + tryptophan | cytosol | - | - | -
Metabolism (Formation/Degradation) of LysArgLeu (reversible) | arginine + leucine + lysine → H+ + 2 H2O + Lysyl-Arginyl-Leucine | cytosol | - | - | -
Metabolism (Formation/Degradation) of LysArgLeu | H+ + 2 H2O + Lysyl-Arginyl-Leucine → arginine + leucine + lysine | cytosol | - | - | -
Metabolism (Formation/Degradation) of LysTrpArg (reversible) | arginine + lysine + tryptophan → 2 H2O + Lysyl-Tryptophanyl-Arginine | cytosol | - | - | -
Metabolism (Formation/Degradation) of LysTrpArg | 2 H2O + Lysyl-Tryptophanyl-Arginine → arginine + lysine + tryptophan | cytosol | - | - | -
Metabolism (Formation/Degradation) of MetArgLeu (reversible) | arginine + leucine + methionine → 2 H2O + Methionyl-Arginyl-Leucine | cytosol | - | - | -
Metabolism (Formation/Degradation) of MetArgLeu | 2 H2O + Methionyl-Arginyl-Leucine → arginine + leucine + methionine | cytosol | - | - | -
Metabolism (Formation/Degradation) of MetGlyArg (reversible) | arginine + glycine + methionine → 2 H2O + Methionyl-Glycyl-Arginine | cytosol | - | - | -
Metabolism (Formation/Degradation) of MetGlyArg | 2 H2O + Methionyl-Glycyl-Arginine → arginine + glycine + methionine | cytosol | - | - | -
Metabolism (Formation/Degradation) of MetPheArg (reversible) | arginine + methionine + phenylalanine → 2 H2O + Methionyl-Phenylalanyl-Arginine | cytosol | - | - | -
Metabolism (Formation/Degradation) of MetPheArg | 2 H2O + Methionyl-Phenylalanyl-Arginine → arginine + methionine + phenylalanine | cytosol | - | - | -
Metabolism (Formation/Degradation) of PheProArg (reversible) | arginine + phenylalanine + proline → 2 H2O + Phenylalanyl-Prolyl-Arginine | cytosol | - | - | -
Metabolism (Formation/Degradation) of PheProArg | 2 H2O + Phenylalanyl-Prolyl-Arginine → arginine + phenylalanine + proline | cytosol | - | - | -
Metabolism (Formation/Degradation) of ProArgAsp (reversible) | arginine + aspartate + proline → 2 H2O + Prolyl-Arginyl-Aspartate | cytosol | - | - | -
Metabolism (Formation/Degradation) of ProArgAsp | 2 H2O + Prolyl-Arginyl-Aspartate → arginine + aspartate + proline | cytosol | - | - | -
Metabolism (Formation/Degradation) of ProArgCys (reversible) | arginine + cysteine + proline → 2 H2O + Prolyl-Arginyl-Cysteine | cytosol | - | - | -
Metabolism (Formation/Degradation) of ProArgCys | 2 H2O + Prolyl-Arginyl-Cysteine → arginine + cysteine + proline | cytosol | - | - | -
Metabolism (Formation/Degradation) of ProLeuArg (reversible) | arginine + leucine + proline → 2 H2O + Prolyl-Leucyl-Arginine | cytosol | - | - | -
Metabolism (Formation/Degradation) of ProLeuArg | 2 H2O + Prolyl-Leucyl-Arginine → arginine + leucine + proline | cytosol | - | - | -
Metabolism (Formation/Degradation) of ProProArg (reversible) | arginine + 2 proline → 2 H2O + Prolyl-Prolyl-Arginine | cytosol | - | - | -
Metabolism (Formation/Degradation) of ProProArg | 2 H2O + Prolyl-Prolyl-Arginine → arginine + 2 proline | cytosol | - | - | -
Metabolism (Formation/Degradation) of SerArgTrp (reversible) | arginine + serine + tryptophan → 2 H2O + Seryl-Arginyl-Tryptophan | cytosol | - | - | -
Metabolism (Formation/Degradation) of SerArgTrp | 2 H2O + Seryl-Arginyl-Tryptophan → arginine + serine + tryptophan | cytosol | - | - | -
Metabolism (Formation/Degradation) of SerCysArg (reversible) | arginine + cysteine + serine → 2 H2O + Seryl-Cysteinyl-Arginine | cytosol | - | - | -
Metabolism (Formation/Degradation) of SerCysArg | 2 H2O + Seryl-Cysteinyl-Arginine → arginine + cysteine + serine | cytosol | - | - | -
Metabolism (Formation/Degradation) of ThrArgtyr (reversible) | arginine + threonine + tyrosine → 2 H2O + Threonyl-Arginyl-Tyrosine | cytosol | - | - | -
Metabolism (Formation/Degradation) of ThrArgtyr | 2 H2O + Threonyl-Arginyl-Tyrosine → arginine + threonine + tyrosine | cytosol | - | - | -
Metabolism (Formation/Degradation) of ThrIleArg (reversible) | arginine + isoleucine + threonine → 2 H2O + Threonyl-Isoleucyl-Arginine | cytosol | - | - | -
Metabolism (Formation/Degradation) of ThrIleArg | 2 H2O + Threonyl-Isoleucyl-Arginine → arginine + isoleucine + threonine | cytosol | - | - | -
Metabolism (Formation/Degradation) of ThrMetArg (reversible) | arginine + methionine + threonine → 2 H2O + Threonyl-Methionyl-Arginine | cytosol | - | - | -
Metabolism (Formation/Degradation) of ThrMetArg | 2 H2O + Threonyl-Methionyl-Arginine → arginine + methionine + threonine | cytosol | - | - | -
Metabolism (Formation/Degradation) of ThrPheArg (reversible) | arginine + phenylalanine + threonine → 2 H2O + Threonyl-Phenylalanyl-Arginine | cytosol | - | - | -
Metabolism (Formation/Degradation) of ThrPheArg | 2 H2O + Threonyl-Phenylalanyl-Arginine → arginine + phenylalanine + threonine | cytosol | - | - | -
Metabolism (Formation/Degradation) of ThrSerArg (reversible) | arginine + serine + threonine → 2 H2O + Threonyl-Seryl-Arginine | cytosol | - | - | -
Metabolism (Formation/Degradation) of ThrSerArg | 2 H2O + Threonyl-Seryl-Arginine → arginine + serine + threonine | cytosol | - | - | -
Metabolism (Formation/Degradation) of ThrThrArg (reversible) | arginine + 2 threonine → 2 H2O + Threonyl-Threonyl-Arginine | cytosol | - | - | -
Metabolism (Formation/Degradation) of ThrThrArg | 2 H2O + Threonyl-Threonyl-Arginine → arginine + 2 threonine | cytosol | - | - | -
Metabolism (Formation/Degradation) of TrpMetArg (reversible) | arginine + methionine + tryptophan → 2 H2O + Tryptophanyl-Methionyl-Arginine | cytosol | - | - | -
Metabolism (Formation/Degradation) of TrpMetArg | 2 H2O + Tryptophanyl-Methionyl-Arginine → arginine + methionine + tryptophan | cytosol | - | - | -
Metabolism (Formation/Degradation) of TyrArgGlu (reversible) | arginine + glutamate + tyrosine → 2 H2O + Tyrosyl-Arginyl-Glutamate | cytosol | - | - | -
Metabolism (Formation/Degradation) of TyrArgGlu | 2 H2O + Tyrosyl-Arginyl-Glutamate → arginine + glutamate + tyrosine | cytosol | - | - | -
Metabolism (Formation/Degradation) of TyrArgSer (reversible) | arginine + serine + tyrosine → 2 H2O + Tyrosyl-Arginyl-Serine | cytosol | - | - | -
Metabolism (Formation/Degradation) of TyrArgSer | 2 H2O + Tyrosyl-Arginyl-Serine → arginine + serine + tyrosine | cytosol | - | - | -
Metabolism (Formation/Degradation) of TyrAspArg (reversible) | arginine + aspartate + tyrosine → 2 H2O + Tyrosyl-Aspartyl-Arginine | cytosol | - | - | -
Metabolism (Formation/Degradation) of TyrAspArg | 2 H2O + Tyrosyl-Aspartyl-Arginine → arginine + aspartate + tyrosine | cytosol | - | - | -
Metabolism (Formation/Degradation) of TyrLeuArg (reversible) | arginine + leucine + tyrosine → 2 H2O + Tyrosyl-Leucyl-Arginine | cytosol | - | - | -
Metabolism (Formation/Degradation) of TyrLeuArg | 2 H2O + Tyrosyl-Leucyl-Arginine → arginine + leucine + tyrosine | cytosol | - | - | -
Metabolism (Formation/Degradation) of ValArgGly (reversible) | arginine + glycine + valine → 2 H2O + Valyl-Arginyl-Glycine | cytosol | - | - | -
Metabolism (Formation/Degradation) of ValArgGly | 2 H2O + Valyl-Arginyl-Glycine → arginine + glycine + valine | cytosol | - | - | -
Metabolism (Formation/Degradation) of ValPheArg (reversible) | arginine + phenylalanine + valine → 2 H2O + Valyl-Phenylalanyl-Arginine | cytosol | - | - | -
Metabolism (Formation/Degradation) of ValPheArg | 2 H2O + Valyl-Phenylalanyl-Arginine → arginine + phenylalanine + valine | cytosol | - | - | -
Metabolism (Formation/Degradation) of ValSerArg (reversible) | arginine + serine + valine → 2 H2O + Valyl-Seryl-Arginine | cytosol | - | - | -
Metabolism (Formation/Degradation) of ValSerArg | 2 H2O + Valyl-Seryl-Arginine → arginine + serine + valine | cytosol | - | - | -
Metabolism (Formation/Degradation) of CysSerMet (reversible) | cysteine + methionine + serine → 2 H2O + Cystyl-Seryl-Methionine | cytosol | - | - | -
Metabolism (Formation/Degradation) of CysSerMet | 2 H2O + Cystyl-Seryl-Methionine → cysteine + methionine + serine | cytosol | - | - | -
Metabolism (Formation/Degradation) of AsnCysCys (reversible) | asparagine + 2 cysteine → 2 H2O + Asparaginyl-Cysteinyl-Cysteine | cytosol | - | - | -
Metabolism (Formation/Degradation) of AsnCysCys | 2 H2O + Asparaginyl-Cysteinyl-Cysteine → asparagine + 2 cysteine | cytosol | - | - | -
Metabolism (Formation/Degradation) of AsnMetPro (reversible) | asparagine + methionine + proline → 2 H2O + Asparaginyl-Methionyl-Proline | cytosol | - | - | -
Metabolism (Formation/Degradation) of AsnMetPro | 2 H2O + Asparaginyl-Methionyl-Proline → asparagine + methionine + proline | cytosol | - | - | -
Metabolism (Formation/Degradation) of AsnPheAsp (reversible) | asparagine + aspartate + phenylalanine → 2 H2O + Asparaginyl-Phenylalanyl-Aspartate | cytosol | - | - | -
Metabolism (Formation/Degradation) of AsnPheAsp | 2 H2O + Asparaginyl-Phenylalanyl-Aspartate → asparagine + aspartate + phenylalanine | cytosol | - | - | -
Metabolism (Formation/Degradation) of AsnPheCys (reversible) | asparagine + cysteine + phenylalanine → 2 H2O + Asparaginyl-Phenylalanyl-Cysteine | cytosol | - | - | -
Metabolism (Formation/Degradation) of AsnPheCys | 2 H2O + Asparaginyl-Phenylalanyl-Cysteine → asparagine + cysteine + phenylalanine | cytosol | - | - | -
Metabolism (Formation/Degradation) of AsntyrGly (reversible) | asparagine + glycine + tyrosine → 2 H2O + Asparaginyl-Tyrosyl-Glycine | cytosol | - | - | -
Metabolism (Formation/Degradation) of AsntyrGly | 2 H2O + Asparaginyl-Tyrosyl-Glycine → asparagine + glycine + tyrosine | cytosol | - | - | -
Metabolism (Formation/Degradation) of AsntyrPhe (reversible) | asparagine + phenylalanine + tyrosine → 2 H2O + Asparaginyl-Tyrosyl-Phenylalanine | cytosol | - | - | -
Metabolism (Formation/Degradation) of AsntyrPhe | 2 H2O + Asparaginyl-Tyrosyl-Phenylalanine → asparagine + phenylalanine + tyrosine | cytosol | - | - | -
Metabolism (Formation/Degradation) of AsntyrThr (reversible) | asparagine + threonine + tyrosine → 2 H2O + Asparaginyl-Tyrosyl-Threonine | cytosol | - | - | -
Metabolism (Formation/Degradation) of AsntyrThr | 2 H2O + Asparaginyl-Tyrosyl-Threonine → asparagine + threonine + tyrosine | cytosol | - | - | -
Metabolism (Formation/Degradation) of AspAsnGlu (reversible) | asparagine + aspartate + glutamate → 2 H2O + Aspartyl-Asparaginyl-Glutamate | cytosol | - | - | -
Metabolism (Formation/Degradation) of AspAsnGlu | 2 H2O + Aspartyl-Asparaginyl-Glutamate → asparagine + aspartate + glutamate | cytosol | - | - | -
Metabolism (Formation/Degradation) of AspValAsn (reversible) | asparagine + aspartate + valine → 2 H2O + Aspartyl-Valyl-Asparagine | cytosol | - | - | -
Metabolism (Formation/Degradation) of AspValAsn | 2 H2O + Aspartyl-Valyl-Asparagine → asparagine + aspartate + valine | cytosol | - | - | -
Metabolism (Formation/Degradation) of CysAsnMet (reversible) | asparagine + cysteine + methionine → 2 H2O + Cystyl-Asparaginyl-Methionine | cytosol | - | - | -
Metabolism (Formation/Degradation) of CysAsnMet | 2 H2O + Cystyl-Asparaginyl-Methionine → asparagine + cysteine + methionine | cytosol | - | - | -
Metabolism (Formation/Degradation) of CystyrAsn (reversible) | asparagine + cysteine + tyrosine → 2 H2O + Cystyl-Tyrosyl-Asparagine | cytosol | - | - | -
Metabolism (Formation/Degradation) of CystyrAsn | 2 H2O + Cystyl-Tyrosyl-Asparagine → asparagine + cysteine + tyrosine | cytosol | - | - | -
Metabolism (Formation/Degradation) of GlnAsnGln (reversible) | asparagine + 2 glutamine → 2 H2O + Glutaminyl-Asparaginyl-Glutamine | cytosol | - | - | -
Metabolism (Formation/Degradation) of GlnAsnGln | 2 H2O + Glutaminyl-Asparaginyl-Glutamine → asparagine + 2 glutamine | cytosol | - | - | -
Metabolism (Formation/Degradation) of GluAsnLeu (reversible) | asparagine + glutamate + leucine → 2 H2O + Glutaminyl-Asparaginyl-Leucine | cytosol | - | - | -
Metabolism (Formation/Degradation) of GluAsnLeu | 2 H2O + Glutaminyl-Asparaginyl-Leucine → asparagine + glutamate + leucine | cytosol | - | - | -
Metabolism (Formation/Degradation) of GlyHisAsn (reversible) | asparagine + glycine + histidine → 2 H2O + Glycyl-Histidyl-Asparagine | cytosol | - | - | -
Metabolism (Formation/Degradation) of GlyHisAsn | 2 H2O + Glycyl-Histidyl-Asparagine → asparagine + glycine + histidine | cytosol | - | - | -
Metabolism (Formation/Degradation) of IleAsnHis (reversible) | asparagine + histidine + isoleucine → 2 H2O + Isoleucyl-Asparaginyl-Histidine | cytosol | - | - | -
Metabolism (Formation/Degradation) of IleAsnHis | 2 H2O + Isoleucyl-Asparaginyl-Histidine → asparagine + histidine + isoleucine | cytosol | - | - | -
Metabolism (Formation/Degradation) of LeuAsnAsp (reversible) | asparagine + aspartate + leucine → 2 H2O + Leucyl-Asparaginyl-Aspartate | cytosol | - | - | -
Metabolism (Formation/Degradation) of LeuAsnAsp | 2 H2O + Leucyl-Asparaginyl-Aspartate → asparagine + aspartate + leucine | cytosol | - | - | -
Metabolism (Formation/Degradation) of MetAsntyr (reversible) | asparagine + methionine + tyrosine → 2 H2O + Methionyl-Asparaginyl-Tyrosine | cytosol | - | - | -
Metabolism (Formation/Degradation) of MetAsntyr | 2 H2O + Methionyl-Asparaginyl-Tyrosine → asparagine + methionine + tyrosine | cytosol | - | - | -
Metabolism (Formation/Degradation) of PheAsnMet (reversible) | asparagine + methionine + phenylalanine → 2 H2O + Phenylalanyl-Asparaginyl-Methionine | cytosol | - | - | -
Metabolism (Formation/Degradation) of PheAsnMet | 2 H2O + Phenylalanyl-Asparaginyl-Methionine → asparagine + methionine + phenylalanine | cytosol | - | - | -
Metabolism (Formation/Degradation) of PhePheAsn (reversible) | asparagine + 2 phenylalanine → 2 H2O + Phenylalanyl-Phenylalaninyl-Asparagine | cytosol | - | - | -
Metabolism (Formation/Degradation) of PhePheAsn | 2 H2O + Phenylalanyl-Phenylalaninyl-Asparagine → asparagine + 2 phenylalanine | cytosol | - | - | -
Metabolism (Formation/Degradation) of ProAsnCys (reversible) | asparagine + cysteine + proline → 2 H2O + Prolyl-Asparaginyl-Cysteine | cytosol | - | - | -
Metabolism (Formation/Degradation) of ProAsnCys | 2 H2O + Prolyl-Asparaginyl-Cysteine → asparagine + cysteine + proline | cytosol | - | - | -
Metabolism (Formation/Degradation) of ThrAsntyr (reversible) | asparagine + threonine + tyrosine → 2 H2O + Threonyl-Asparaginyl-Tyrosine | cytosol | - | - | -
Metabolism (Formation/Degradation) of ThrAsntyr | 2 H2O + Threonyl-Asparaginyl-Tyrosine → asparagine + threonine + tyrosine | cytosol | - | - | -
Metabolism (Formation/Degradation) of ValHisAsn (reversible) | asparagine + histidine + valine → 2 H2O + Valyl-Histidyl-Asparagine | cytosol | - | - | -
Metabolism (Formation/Degradation) of ValHisAsn | 2 H2O + Valyl-Histidyl-Asparagine → asparagine + histidine + valine | cytosol | - | - | -
Metabolism (Formation/Degradation) of AspHisCys (reversible) | aspartate + cysteine + histidine → 2 H2O + Aspartyl-Histidyl-Cysteine | cytosol | - | - | -
Metabolism (Formation/Degradation) of AspHisCys | 2 H2O + Aspartyl-Histidyl-Cysteine → aspartate + cysteine + histidine | cytosol | - | - | -
Metabolism (Formation/Degradation) of AspGlu (reversible) | aspartate + glutamate → H2O + Aspartyl-Glutamate | cytosol | - | - | -
Metabolism (Formation/Degradation) of AspGlu | H2O + Aspartyl-Glutamate → aspartate + glutamate | cytosol | - | - | -
Metabolism (Formation/Degradation) of AspGluPro (reversible) | aspartate + glutamate + proline → 2 H2O + Aspartyl-Glutamyl-Proline | cytosol | - | - | -
Metabolism (Formation/Degradation) of AspGluPro | 2 H2O + Aspartyl-Glutamyl-Proline → aspartate + glutamate + proline | cytosol | - | - | -
Metabolism (Formation/Degradation) of AspGluTrp (reversible) | aspartate + glutamate + tryptophan → 2 H2O + Aspartyl-Glutamyl-Tryptophan | cytosol | - | - | -
Metabolism (Formation/Degradation) of AspGluTrp | 2 H2O + Aspartyl-Glutamyl-Tryptophan → aspartate + glutamate + tryptophan | cytosol | - | - | -
Metabolism (Formation/Degradation) of AspHisPro (reversible) | aspartate + histidine + proline → 2 H2O + Aspartyl-Histidyl-Proline | cytosol | - | - | -
Metabolism (Formation/Degradation) of AspHisPro | 2 H2O + Aspartyl-Histidyl-Proline → aspartate + histidine + proline | cytosol | - | - | -
Metabolism (Formation/Degradation) of AspLysGlu (reversible) | aspartate + glutamate + lysine → 2 H2O + Aspartyl-Lysyl-Glutamate | cytosol | - | - | -
Metabolism (Formation/Degradation) of AspLysGlu | 2 H2O + Aspartyl-Lysyl-Glutamate → aspartate + glutamate + lysine | cytosol | - | - | -
Metabolism (Formation/Degradation) of AspLysHis (reversible) | aspartate + histidine + lysine → 2 H2O + Aspartyl-Lysyl-Histidine | cytosol | - | - | -
Metabolism (Formation/Degradation) of AspLysHis | 2 H2O + Aspartyl-Lysyl-Histidine → aspartate + histidine + lysine | cytosol | - | - | -
Metabolism (Formation/Degradation) of AspMetAsp (reversible) | 2 aspartate + methionine → 2 H2O + Aspartyl-Methionyl-Aspartate | cytosol | - | - | -
Metabolism (Formation/Degradation) of AspMetAsp | 2 H2O + Aspartyl-Methionyl-Aspartate → 2 aspartate + methionine | cytosol | - | - | -
Metabolism (Formation/Degradation) of AspProLys (reversible) | aspartate + lysine + proline → 2 H2O + Aspartyl-Prolyl-Lysine | cytosol | - | - | -
Metabolism (Formation/Degradation) of AspProLys | 2 H2O + Aspartyl-Prolyl-Lysine → aspartate + lysine + proline | cytosol | - | - | -
Metabolism (Formation/Degradation) of CysAspPhe (reversible) | aspartate + cysteine + phenylalanine → 2 H2O + Cystyl-Aspartyl-Phenylalanine | cytosol | - | - | -
Metabolism (Formation/Degradation) of CysAspPhe | 2 H2O + Cystyl-Aspartyl-Phenylalanine → aspartate + cysteine + phenylalanine | cytosol | - | - | -
Metabolism (Formation/Degradation) of HisAsp (reversible) | aspartate + histidine → H2O + Histidyl-Aspartate | cytosol | - | - | -
Metabolism (Formation/Degradation) of HisAsp | H2O + Histidyl-Aspartate → aspartate + histidine | cytosol | - | - | -
Metabolism (Formation/Degradation) of IleAsp (reversible) | aspartate + isoleucine → H2O + Isolecyl-Aspartate | cytosol | - | - | -
Metabolism (Formation/Degradation) of IleAsp | H2O + Isolecyl-Aspartate → aspartate + isoleucine | cytosol | - | - | -
Metabolism (Formation/Degradation) of LeuAspLys (reversible) | aspartate + leucine + lysine → 2 H2O + Leucyl-Aspartyl-Lysine | cytosol | - | - | -
Metabolism (Formation/Degradation) of LeuAspLys | 2 H2O + Leucyl-Aspartyl-Lysine → aspartate + leucine + lysine | cytosol | - | - | -
Metabolism (Formation/Degradation) of PheAsp (reversible) | aspartate + phenylalanine → H2O + Phenylalanyl-Aspartate | cytosol | - | - | -
Metabolism (Formation/Degradation) of PheAsp | H2O + Phenylalanyl-Aspartate → aspartate + phenylalanine | cytosol | - | - | -
Metabolism (Formation/Degradation) of PheLeuAsp (reversible) | aspartate + leucine + phenylalanine → 2 H2O + Phenylalanyl-Leucyl-Aspartate | cytosol | - | - | -
Metabolism (Formation/Degradation) of PheLeuAsp | 2 H2O + Phenylalanyl-Leucyl-Aspartate → aspartate + leucine + phenylalanine | cytosol | - | - | -
Metabolism (Formation/Degradation) of TrpAspAsp (reversible) | 2 aspartate + tryptophan → 2 H2O + Tryptophanyl-Aspartyl-Aspartate | cytosol | - | - | -
Metabolism (Formation/Degradation) of TrpAspAsp | 2 H2O + Tryptophanyl-Aspartyl-Aspartate → 2 aspartate + tryptophan | cytosol | - | - | -
Metabolism (Formation/Degradation) of TrpValAsp (reversible) | aspartate + tryptophan + valine → 2 H2O + Tryptophanyl-Valyl-Aspartate | cytosol | - | - | -
Metabolism (Formation/Degradation) of TrpValAsp | 2 H2O + Tryptophanyl-Valyl-Aspartate → aspartate + tryptophan + valine | cytosol | - | - | -
Metabolism (Formation/Degradation) of TrpGlyAsp (reversible) | aspartate + glycine + tryptophan → 2 H2O + Tryptophanyl-Glycyl-Aspartate | cytosol | - | - | -
Metabolism (Formation/Degradation) of TrpGlyAsp | 2 H2O + Tryptophanyl-Glycyl-Aspartate → aspartate + glycine + tryptophan | cytosol | - | - | -
Metabolism (Formation/Degradation) of GlyHisLys (reversible) | glycine + histidine + lysine → 2 H2O + Glycyl-Histidyl-Lysine | cytosol | - | - | -
Metabolism (Formation/Degradation) of GlyHisLys | 2 H2O + Glycyl-Histidyl-Lysine → glycine + histidine + lysine | cytosol | - | - | -
Metabolism (Formation/Degradation) of GlyLysCys (reversible) | cysteine + glycine + lysine → 2 H2O + Glycyl-Lysyl-Cysteine | cytosol | - | - | -
Metabolism (Formation/Degradation) of GlyLysCys | 2 H2O + Glycyl-Lysyl-Cysteine → cysteine + glycine + lysine | cytosol | - | - | -
Metabolism (Formation/Degradation) of CysCys (reversible) | 2 cysteine → H2O + Cystyl-Cysteine | cytosol | - | - | -
Metabolism (Formation/Degradation) of CysCys | H2O + Cystyl-Cysteine → 2 cysteine | cytosol | - | - | -
Metabolism (Formation/Degradation) of CysGlnMet (reversible) | cysteine + glutamine + methionine → 2 H2O + Cystyl-Glutaminyl-Methionine | cytosol | - | - | -
Metabolism (Formation/Degradation) of CysGlnMet | 2 H2O + Cystyl-Glutaminyl-Methionine → cysteine + glutamine + methionine | cytosol | - | - | -
Metabolism (Formation/Degradation) of CysGluHis (reversible) | cysteine + glutamate + histidine → 2 H2O + Cystyl-Glutamyl-Histidine | cytosol | - | - | -
Metabolism (Formation/Degradation) of CysGluHis | 2 H2O + Cystyl-Glutamyl-Histidine → cysteine + glutamate + histidine | cytosol | - | - | -
Metabolism (Formation/Degradation) of CysGluTrp (reversible) | cysteine + glutamate + tryptophan → 2 H2O + Cystyl-Glutamyl-Tryptophan | cytosol | - | - | -

Subsystem: Peptide metabolism